16bestgem Thalassiosira pseudonana: Reactions with no subsystem (part 3 of 7)
Organism: Thalassiosira pseudonana
1022 reactions and 2363 genes.

300. 1-alkyl-sn-glycero-3-phosphoethanolamine ethanolaminehydrolase (3.1.4.39-RXN)
   a 1-alkyl-2-lyso-sn-glycero-3-phosphoethanolamine + H2O => ethanolamine + a 1-alkyl-sn-glycerol 3-phosphate + H+  (cytosol)
   Genes: THAPSDRAFT_37124

301. N-acetyl-D-galactosamine-4-sulfate 4-sulfohydrolase (3.1.6.12-RXN)
   H2O + a [chondroitin-sulfate] containing 4-O-sulfo-N-acetylgalactosamine => a [chondroitin] containing N-acetyl-galactosamine + sulfate + H+  (cytosol)
   Genes: THAPSDRAFT_38351

302. 1,6-alpha-D-mannan mannanohydrolase (3.2.1.101-RXN)
   an unbranched α-(1,6)-D-mannan + H2O => 2 a 1,6-α-D-mannosyloligosaccharide  (cytosol)
   Genes: (THAPSDRAFT_2666) or (THAPSDRAFT_263363)

303. Rex (3.2.1.156-RXN)
   oligosaccharide with β-D-xylopyranosyl-(1->4)-β-D-xylopyranosyl-(1->4)-β-D-xylopyranose at the reducing end + H2O => β-D-xylopyranose + oligosaccharide with β-D-xylopyranosyl-(1->4)-α-D-xylopyranose at the reducing end  (cytosol)
   Genes: THAPS_10832 and THAPSDRAFT_25449 and THAPSDRAFT_268234 and THAPSDRAFT_12133

304. 3.2.1.23-RXN
   a β-D-galactoside + H2O => a non galactosylated galactose acceptor + Galactose  (cytosol)
   Genes: (THAPSDRAFT_263381) or (THAPSDRAFT_41117) or (THAPSDRAFT_10379)

305. D-Galactose:oxygen 6-oxidoreductase (GALACTOSE-OXIDASE-RXN)
   Galactose + dioxygen => D-galacto-hexodialdose + hydrogen peroxide  (cytosol)
   Genes: (THAPSDRAFT_5743) or (THAPSDRAFT_2502) or (THAPSDRAFT_28038)

306. RXN-14409
   aldehydo-D-galactose <=> Galactose  (cytosol)

307. cytosolic alpha-mannosidase (3.2.1.24-RXN)
   an α-D-mannoside + H2O => α-D-mannopyranose + a non glycosylated sugar acceptor  (cytosol)
   Genes: THAPS_263310

308. beta-mannosidase (3.2.1.25-RXN)
   a β-D-mannoside + H2O => β-D-mannopyranose + a non glycosylated sugar acceptor  (cytosol)
   Genes: (THAPSDRAFT_270288) or (THAPSDRAFT_270396 and THAPSDRAFT_270288 and THAPSDRAFT_21748) or (THAPSDRAFT_262343) or (THAPSDRAFT_270396) or (THAPSDRAFT_40991)

309. 3.2.1.35-RXN
   hyaluronan + H2O => hyaluronate  (cytosol)
   Genes: THAPS_7249

310. alpha-D-galactosyl-(1->4)-beta-D-galactosyl-(1->4)-beta-D-glucosyl-(1&harr,1)-ceramide galactohydrolase (3.2.1.47-RXN)
   a globotriosylceramide + H2O => a lactosylceramide + Galactose  (cytosol)
   Genes: THAPSDRAFT_31661

311. 1,3-(1,3,1,4)-beta-D-glucan 3(4)-glucanohydrolase (3.2.1.6-RXN)
   a β-D-glucan with a C3-substituted glucose + H2O => 2 a β-D glucan  (cytosol)
   Genes: (THAPSDRAFT_bd897) or (THAPSDRAFT_1554) or (THAPSDRAFT_21104 and THAPSDRAFT_264005)

312. (1->3)-(1->4)-beta-D-glucan 4-glucanohydrolase (3.2.1.73-RXN)
   lichenan + H2O => a short glucan  (cytosol)
   Genes: THAPSDRAFT_21104 and THAPSDRAFT_264005

313. 2,6-diamino-4-hydroxy-5(N-methyl)formamidopyrimidine-DNA glycosylase (3.2.2.23-RXN)
   a ring-opened 7-methylguanine in DNA + H2O => 2,6-diamino-4-hydroxy-5-(N-methyl)formamidopyrimidine + a 5'-phospho-[DNA] + a [DNA]-nucleotide-3'-phosphate + 4-oxo-2-pentenal + 2 H+  (cytosol)
   Genes: (THAPSDRAFT_18104) or (THAPSDRAFT_28049) or (THAPSDRAFT_24744) or (THAPS_17262)

314. ligase (DNA-LIGASE-ATP-RXN)
   ATP + a [DNA]-3'-hydroxyl + a 5'-phospho-[DNA] => a deoxyribonucleic acid + AMP + diphosphate  (cytosol)
   Genes: (THAPSDRAFT_263717) or (THAPSDRAFT_269091) or (THAPSDRAFT_268404) or (THAPSDRAFT_31993) or (THAPSDRAFT_264761) or (THAPSDRAFT_269341) or (THAPS_23403 and THAPSDRAFT_264862 and THAPSDRAFT_262029)

315. 3.1.11.1-RXN
   a deoxyribonucleic acid + H2O => a 2'-deoxyribonucleoside 5'-monophosphate + a deoxyribonucleic acid  (cytosol)
   Genes: (THAPS_25375 and THAPSDRAFT_23833) or (THAPSDRAFT_3529)

316. DNA primase (DNA-DIRECTED-DNA-POLYMERASE-RXN)
   a 2'-deoxyribonucleoside 5'-triphosphate + a deoxyribonucleic acid => diphosphate + a deoxyribonucleic acid  (cytosol)
   Genes: (THAPSDRAFT_2772) or (THAPSDRAFT_37100) or (THAPSDRAFT_264222) or (THAPSDRAFT_263033) or (THAPSDRAFT_268553) or (THAPSDRAFT_24019) or (THAPSDRAFT_23058) or (THAPSDRAFT_3439 and THAPSDRAFT_21355) or (THAPSDRAFT_38945) or (THAPSDRAFT_270013) or (THAPSDRAFT_17935) or (THAPSDRAFT_262963 and THAPSDRAFT_262964) or (THAPSDRAFT_37328) or (THAPSDRAFT_41636) or (THAPSDRAFT_6238) or (THAPSDRAFT_35189) or (THAPSDRAFT_1622) or (THAPSDRAFT_21712) or (THAPSDRAFT_bd439) or (THAPSDRAFT_5717) or (THAPSDRAFT_15610) or (THAPSDRAFT_263717) or (THAPSDRAFT_268460) or (THAPSDRAFT_262611) or (THAPS_19632 and THAPSDRAFT_2074) or (THAPSDRAFT_20688) or (THAPSDRAFT_31037) or (THAPSDRAFT_14225 and THAPSDRAFT_31037) or (THAPSDRAFT_262348) or (THAPS_23362) or (THAPSDRAFT_263879) or (THAPSDRAFT_24659) or (THAPSDRAFT_10468) or (THAPSDRAFT_32108) or (THAPSDRAFT_3787) or (THAPSDRAFT_269666) or (THAPSDRAFT_4111)

317. RNA-DIRECTED-DNA-POLYMERASE-RXN
   a 2'-deoxyribonucleoside 5'-triphosphate + a deoxyribonucleic acid => diphosphate + a deoxyribonucleic acid  (cytosol)
   Genes: (THAPSDRAFT_9342) or (THAPSDRAFT_508) or (THAPS_23560)

318. DNA primase (RXN-20927)
   a 2'-deoxyribonucleoside 5'-triphosphate + a deoxyribonucleic acid => a deoxyribonucleic acid + 2 phosphate  (cytosol)
   Genes: (THAPSDRAFT_262348) or (THAPSDRAFT_bd439) or (THAPS_19632 and THAPSDRAFT_2074) or (THAPSDRAFT_264222) or (THAPSDRAFT_24019) or (THAPSDRAFT_3439 and THAPSDRAFT_21355) or (THAPSDRAFT_20688) or (THAPSDRAFT_268553) or (THAPSDRAFT_3787) or (THAPSDRAFT_5717) or (THAPSDRAFT_268460) or (THAPSDRAFT_263033) or (THAPSDRAFT_37328) or (THAPSDRAFT_35189) or (THAPSDRAFT_270013) or (THAPSDRAFT_269666) or (THAPSDRAFT_263717) or (THAPSDRAFT_41636) or (THAPSDRAFT_21712) or (THAPSDRAFT_1622) or (THAPSDRAFT_17935) or (THAPSDRAFT_37100) or (THAPSDRAFT_262611) or (THAPSDRAFT_38945) or (THAPSDRAFT_6238) or (THAPSDRAFT_31037) or (THAPSDRAFT_2772) or (THAPSDRAFT_262963 and THAPSDRAFT_262964) or (THAPSDRAFT_4111) or (THAPSDRAFT_15610) or (THAPS_23362) or (THAPSDRAFT_23058) or (THAPSDRAFT_263879) or (THAPSDRAFT_24659) or (THAPSDRAFT_10468) or (THAPSDRAFT_14225 and THAPSDRAFT_31037)

319. DNA polymerase (RXN0-4961)
   a deoxyribonucleic acid + H2O => a 2'-deoxyribonucleoside 5'-monophosphate  (cytosol)
   Genes: (THAPSDRAFT_24019) or (THAPSDRAFT_263717) or (THAPSDRAFT_35189) or (THAPSDRAFT_23058) or (THAPSDRAFT_264222) or (THAPS_19632 and THAPSDRAFT_2074) or (THAPSDRAFT_268553) or (THAPSDRAFT_41636) or (THAPSDRAFT_270013) or (THAPSDRAFT_263033)

320. ATP dependent DNA ligase (DNA-LIGASE-NAD+-RXN)
   a 5'-phospho-[DNA] + a [DNA]-3'-hydroxyl + NAD+ => a deoxyribonucleic acid + AMP + β-nicotinamide D-ribonucleotide + H+  (cytosol)
   Genes: (THAPSDRAFT_268404) or (THAPSDRAFT_269091) or (THAPSDRAFT_269341) or (THAPS_23403 and THAPSDRAFT_264862 and THAPSDRAFT_262029) or (THAPSDRAFT_264761) or (THAPSDRAFT_263010)

321. RXN-15712
   a [DNA]-3'-hydroxyl + a 5'-phospho-[DNA] + ADP => a deoxyribonucleic acid + AMP + phosphate  (cytosol)
   Genes: (THAPSDRAFT_269091) or (THAPSDRAFT_268404) or (THAPS_23403 and THAPSDRAFT_264862 and THAPSDRAFT_262029) or (THAPSDRAFT_269341)

322. RXN-15713
   a [DNA]-3'-hydroxyl + a 5'-phospho-[DNA] + GTP => a deoxyribonucleic acid + GMP + diphosphate  (cytosol)
   Genes: (THAPSDRAFT_269091) or (THAPSDRAFT_268404) or (THAPS_23403 and THAPSDRAFT_264862 and THAPSDRAFT_262029) or (THAPSDRAFT_269341)

323. cis-stilbene-oxide hydrolase (3.3.2.9-RXN)
   cis-stilbene oxide + H2O => (1R,2R)-1,2-diphenylethane-1,2-diol  (cytosol)
   Genes: THAPS_6816

324. 3.4.11.1-RXN
   a peptide with an N-terminal Xaa-L-proline + H2O => a proteinogenic amino acid + a peptide with an N-terminal L-proline + H+  (cytosol)
   Genes: (THAPS_38207) or (THAPSDRAFT_10409) or (THAPSDRAFT_36243) or (THAPSDRAFT_13023) or (THAPSDRAFT_29314) or (THAPS_269238 and THAPSDRAFT_23188 and THAPSDRAFT_bd1071 and THAPSDRAFT_262941)

325. Pro-X aminopeptidase (3.4.11.5-RXN)
   a peptide with an N-terminal L-proline + H2O => L-proline + a peptide  (cytosol)
   Genes: (THAPSDRAFT_27220) or (THAPSDRAFT_261176)

326. methionine aminopeptidase 2 (3.4.11.18-RXN)
   a peptide with an N-terminal L-methionine + H2O => L-methionine + a peptide  (cytosol)
   Genes: (THAPSDRAFT_40044) or (THAPSDRAFT_27003 and THAPSDRAFT_261422) or (THAPSDRAFT_33775) or (THAPSDRAFT_34044) or (THAPSDRAFT_24414)

327. membrane alanine aminopeptidase (3.4.11.2-RXN)
   a peptide with an N-terminal L-alanine + H2O => L-alanine + a peptide  (cytosol)
   Genes: (THAPSDRAFT_264361 and THAPSDRAFT_261756) or (THAPS_269937)

328. probable aspartyl aminopeptidase (3.4.11.21-RXN)
   a peptide with an N-terminal L-aspartate + H2O => L-aspartate + a peptide  (cytosol)
   Genes: (THAPSDRAFT_32859 and THAPSDRAFT_34170) or (THAPSDRAFT_1622) or (THAPSDRAFT_34170) or (THAPSDRAFT_32859)

329. 3.4.11.1-RXN (3.4.11.9-RXN)
   a peptide with an N-terminal Xaa-L-proline + H2O => a proteinogenic amino acid + a peptide with an N-terminal L-proline + H+  (cytosol)
   Genes: (THAPS_38207) or (THAPSDRAFT_10409) or (THAPSDRAFT_36243) or (THAPSDRAFT_13023)

330. PepE gene product (Salmonella typhimurium) (3.4.13.21-RXN)
   a dipetide with an N-terminal L-aspartate + H2O => L-aspartate + a proteinogenic amino acid  (cytosol)
   Genes: (THAPSDRAFT_22332 and THAPS_23394 and THAPS_7076) or (THAPSDRAFT_8775)

331. dipeptidase (3.4.13.9-RXN)
   a dipeptide with a C-terminal L-proline + H2O => a proteinogenic amino acid + L-proline  (cytosol)
   Genes: (THAPSDRAFT_264610) or (THAPSDRAFT_264413)

332. DAP I (3.4.14.1-RXN)
   a dipeptidyl-peptidase I substrate + H2O => a dipeptide + a peptide + 2 H+  (cytosol)
   Genes: (THAPSDRAFT_6258) or (THAPSDRAFT_268867) or (THAPSDRAFT_264610) or (THAPSDRAFT_31242 and THAPSDRAFT_41892) or (THAPSDRAFT_34973 and THAPSDRAFT_5319)

333. TPP (3.4.14.10-RXN)
   a tripeptidyl-peptidase II substrate + H2O => a tripeptide + a peptide + 2 H+  (cytosol)
   Genes: (THAPSDRAFT_261260 and THAPSDRAFT_36201) or (THAPSDRAFT_38351)

334. dipeptidyl carboxypeptidase (3.4.14.2-RXN)
   a dipeptidyl-peptidase II substrate + H2O => a dipeptide + a peptide + 2 H+  (cytosol)
   Genes: (THAPSDRAFT_6258) or (THAPSDRAFT_268867) or (THAPSDRAFT_264610) or (THAPSDRAFT_29166) or (THAPSDRAFT_31242 and THAPSDRAFT_41892) or (THAPSDRAFT_34973 and THAPSDRAFT_5319)

335. dipeptidyl carboxypeptidase (3.4.14.4-RXN)
   a dipeptidyl-peptidase III substrate + H2O => a peptide + a dipeptide + 2 H+  (cytosol)
   Genes: (THAPSDRAFT_6258) or (THAPSDRAFT_268867) or (THAPSDRAFT_264610) or (THAPSDRAFT_31242 and THAPSDRAFT_41892) or (THAPSDRAFT_34973 and THAPSDRAFT_5319)

336. DPP IV/CD26 (3.4.14.5-RXN)
   a dipeptidyl-peptidase IV substrate + H2O => a dipeptide + a peptide + 2 H+  (cytosol)
   Genes: (THAPSDRAFT_34973 and THAPSDRAFT_5319) or (THAPSDRAFT_6258) or (THAPSDRAFT_264610) or (THAPSDRAFT_268867) or (THAPSDRAFT_5319) or (THAPSDRAFT_31242 and THAPSDRAFT_41892)

337. TPP (3.4.14.9-RXN)
   a tripeptidyl-peptidase I substrate + H2O => a peptide + 2 H+ + a tripeptide  (cytosol)
   Genes: THAPSDRAFT_3660

338. peptidyl dipeptidase (3.4.15.5-RXN)
   a peptidyl-dipeptidase Dcp substrate + H2O => a peptide + a dipeptide  (cytosol)
   Genes: THAPSDRAFT_22696

339. PCP (3.4.16.2-RXN)
   a lysosomal Pro-Xaa carboxypeptidase substrate + H2O => a peptide with a C-terminal L-proline + a proteinogenic amino acid  (cytosol)
   Genes: THAPS_263142

340. protein a serine carboxypeptidase domain-containing protein (3.4.16.5-RXN)
   a carboxypeptidase C substrate + H2O => a peptide + a proteinogenic amino acid  (cytosol)
   Genes: (THAPSDRAFT_15093) or (THAPS_41463)

341. CPM (3.4.17.12-RXN)
   a [peptide]-with a C-terminal L-arginine + H2O => a peptide + L-arginine  (cytosol)
   Genes: (THAPSDRAFT_22991) or (THAPSDRAFT_261024) or (THAPSDRAFT_31921) or (THAPSDRAFT_25447) or (THAPS_41463 and THAPSDRAFT_41521) or (THAPSDRAFT_261384) or (THAPSDRAFT_9378)

342. ATP:L-arginine N-phosphotransferase (ARGININE-KINASE-RXN)
   L-arginine + ATP <=> H+ + Nω-phospho-L-arginine + ADP  (cytosol)
   Genes: THAPSDRAFT_9921

343. carboxypeptidase (3.4.17.19-RXN)
   a carboxypeptidase Taq substrate + H2O => a proteinogenic amino acid + a peptide  (cytosol)
   Genes: THAPSDRAFT_37838

344. Folatepolyglutamate(n) (3.4.17.21-RXN)
   a [protein] with C-terminal α-L-glutamate + H2O => a peptide + L-glutamate  (cytosol)
   Genes: (THAPSDRAFT_5760) or (THAPSDRAFT_263371) or (THAPSDRAFT_33169 and THAPSDRAFT_35180 and THAPSDRAFT_31705) or (THAPSDRAFT_bd1173)

345. 3.4.21.92-RXN (3.4.18.1-RXN)
   a cathepsin X substrate + H2O => a peptide + an L-amino acid  (cytosol)
   Genes: (THAPSDRAFT_268564 and THAPSDRAFT_38360 and THAPSDRAFT_263404) or (THAPSDRAFT_264846) or (THAPSDRAFT_3148 and THAPSDRAFT_21611 and THAPSDRAFT_261629) or (THAPSDRAFT_16390 and THAPSDRAFT_269573) or (THAPSDRAFT_38360) or (THAPSDRAFT_885)

346. rhomboid protease (3.4.21.105-RXN)
   H2O + type-1 transmembrane proteins => cleaved type-1 transmembrane proteins  (cytosol)
   Genes: THAPSDRAFT_4981

347. actase (3.4.21.7-RXN)
   a fibrin + H2O => a peptide + a peptide  (cytosol)
   Genes: THAPSDRAFT_261727

348. oligopeptidase (3.4.21.83-RXN)
   an oligopeptide + H2O => 2 a peptide  (cytosol)
   Genes: (THAPSDRAFT_31242 and THAPSDRAFT_41892) or (THAPSDRAFT_22284) or (THAPSDRAFT_2481)

349. signal peptidase (3.4.21.89-RXN)
   a peptide with a leader sequence + H2O => a peptide + a leader sequence  (cytosol)
   Genes: (THAPSDRAFT_33566) or (THAPSDRAFT_26418) or (THAPSDRAFT_263724 and THAPSDRAFT_260832) or (THAPS_23402) or (THAPSDRAFT_34186) or (THAPSDRAFT_9852) or (THAPSDRAFT_260832) or (THAPSDRAFT_11842) or (THAPSDRAFT_19301) or (THAPSDRAFT_263724) or (THAPSDRAFT_270000)

350. 3.4.22.61-RXN
   a caspase-8 substrate + H2O => 2 H+ + a peptide with a C-terminal L-aspartate + a peptide  (cytosol)
   Genes: THAPSDRAFT_38973 and THAPSDRAFT_42283

351. Smt3-protein conjugate proteinase (3.4.22.68-RXN)
   H2O + a small ubiquitin-like modifier (SUMO) propeptide => a mature small ubiquitin-like modifier (SUMO) peptide  (cytosol)
   Genes: (THAPSDRAFT_24835) or (THAPSDRAFT_6165) or (THAPSDRAFT_8159 and THAPSDRAFT_3929 and THAPSDRAFT_25854) or (THAPSDRAFT_18071) or (THAPSDRAFT_28441) or (THAPS_35328 and THAPSDRAFT_33376) or (THAPSDRAFT_8748) or (THAPSDRAFT_33376) or (THAPSDRAFT_8159)

352. IDE (3.4.24.56-RXN)
   an insulysin substrate + H2O => 2 a peptide + 2 H+  (cytosol)
   Genes: (THAPSDRAFT_31437) or (THAPSDRAFT_262412 and THAPSDRAFT_263431) or (THAPSDRAFT_262412) or (THAPSDRAFT_37621) or (THAPSDRAFT_263431)

353. o-sialoglycoprotein endopeptidase (3.4.24.57-RXN)
   a O-sialoglycoprotein + H2O => 2 a peptide + 2 H+  (cytosol)
   Genes: THAPSDRAFT_2332

354. probable mitochondrial processing peptidase (3.4.24.64-RXN)
   a mitochondrial preprotein including a mitochondrial targeting sequence + H2O => an MPP-processed mitochondrial protein + a peptide  (cytosol)
   Genes: (THAPSDRAFT_41169) or (THAPSDRAFT_36107) or (THAPSDRAFT_23111) or (THAPSDRAFT_22011) or (THAPSDRAFT_31232) or (THAPSDRAFT_29531) or (THAPSDRAFT_20804 and THAPSDRAFT_6605)

355. MIP (3.4.24.59-RXN)
   an MPP-processed mitochondrial protein + H2O => an octapeptide + a fully-processed mitochondrial protein  (cytosol)
   Genes: (THAPSDRAFT_32782) or (THAPSDRAFT_263784)

356. oligopeptidase (3.4.24.70-RXN)
   H2O + an oligopeptide => 2 a peptide  (cytosol)
   Genes: (THAPSDRAFT_264815 and THAPSDRAFT_26436 and THAPSDRAFT_22696) or (THAPSDRAFT_26436) or (THAPSDRAFT_264815 and THAPSDRAFT_22696) or (THAPSDRAFT_264815)

357. ECE-1 (3.4.24.71-RXN)
   H2O + big endothelin => endothelin 1 + a peptide  (cytosol)
   Genes: (THAPSDRAFT_269863) or (THAPSDRAFT_36735 and THAPSDRAFT_36664)

358. N-formyl-L-methionylaminoacyl-tRNA amidohydrolase (3.5.1.27-RXN)
   H2O + an N-formyl-L-methionylaminoacyl-tRNA => a L-methionylaminoacyl-tRNA + formate  (cytosol)
   Genes: (THAPSDRAFT_30977 and THAPS_38025) or (THAPSDRAFT_30977) or (THAPS_38025) or (THAPSDRAFT_10063)

359. Formyl-L-methionyl peptide amidohydrolase (3.5.1.88-RXN)
   a [protein] N-terminal-formyl-L-methionine + H2O => an N-terminal L-methionyl-[protein] + formate  (cytosol)
   Genes: (THAPSDRAFT_30977 and THAPS_38025) or (THAPSDRAFT_30977) or (THAPS_38025) or (THAPSDRAFT_10063)

360. nitrilase (3.5.5.1-RXN)
   a nitrile + 2 H2O => a carboxylate + ammonium  (cytosol)
   Genes: THAPSDRAFT_28148

361. P1,P4-Bis(5'-nucleosyl)-tetraphosphate nucleotidohydrolase (3.6.1.17-RXN)
   P1,P4-bis(5'-guanosyl) tetraphosphate + H2O => GTP + GMP + 2 H+  (cytosol)
   Genes: (THAPSDRAFT_39255) or (THAPSDRAFT_283)

362. P1,P4-Bis(5'-nucleosyl)-tetraphosphate nucleotidebisphosphohydrolase (3.6.1.41-RXN)
   H2O + P1,P4-bis(5'-adenosyl) tetraphosphate => 2 H+ + 2 ADP  (cytosol)
   Genes: (THAPSDRAFT_10081) or (THAPSDRAFT_268943) or (THAPSDRAFT_10081 and THAPSDRAFT_268943)

363. DIPP (3.6.1.52-RXN)
   H2O + a pyrophosphate-containing inositol phosphate => phosphate + a myo-inositol-polyphosphate  (cytosol)
   Genes: (THAPS_23577) or (THAPSDRAFT_2492)

364. ATP phosphohydrolase (phospholipid-flipping) (3.6.3.1-RXN)
   a phospholipid [extracellular] + ATP [cytosol] + H2O [cytosol] => a phospholipid [cytosol] + ADP [cytosol] + phosphate [cytosol] + H+ [cytosol]
   Genes: (THAPSDRAFT_42946) or (THAPSDRAFT_263361) or (THAPSDRAFT_26702) or (THAPSDRAFT_22610)

365. cation transporting ATPase (3.6.3.10-RXN)
   H2O [cytosol] + K+ [extracellular] + ATP [cytosol] + H+ [cytosol] => ADP [cytosol] + phosphate [cytosol] + H+ [cytosol] + K+ [cytosol]
   Genes: (THAPSDRAFT_262679) or (THAPSDRAFT_37123)

366. heavy-metal transporter (3.6.3.3-RXN)
   Cd2+ [cytosol] + ATP [cytosol] + H2O [cytosol] => Cd2+ [extracellular] + ADP [cytosol] + phosphate [cytosol] + H+ [cytosol]
   Genes: THAPSDRAFT_261657

367. Manganese-ABC transport (3.6.3.35-RXN)
   ATP [cytosol] + H2O [cytosol] + Mn2+ [extracellular] => ADP [cytosol] + phosphate [cytosol] + H+ [cytosol] + Mn2+ [cytosol]
   Genes: THAPSDRAFT_33766

368. ATP phosphohydrolase (guanine-importing) (3.6.3.37-RXN)
   ATP [cytosol] + guanine [cytosol] + H2O [cytosol] => ADP [cytosol] + guanine [extracellular] + phosphate [cytosol] + H+ [cytosol]
   Genes: THAPSDRAFT_261690

369. ATP phosphohydrolase (peptide-exporting) (3.6.3.43-RXN)
   an antigen peptide [cytosol] + H2O [cytosol] + ATP [cytosol] => an antigen peptide [extracellular] + phosphate [cytosol] + ADP [cytosol] + H+ [cytosol]
   Genes: (THAPSDRAFT_38987) or (THAPSDRAFT_31928) or (THAPSDRAFT_38987 and THAPSDRAFT_31928)

370. vacuolar ATPase (3.6.3.6-RXN)
   H+ [cytosol] + ATP [cytosol] + H2O [cytosol] => 2 H+ [extracellular] + ADP [cytosol] + phosphate [cytosol]
   Genes: (THAPSDRAFT_bd1378) or (THAPSDRAFT_37509) or (THAPSDRAFT_39278) or (THAPSDRAFT_29117) or (THAPS_29053) or (THAPS_7268) or (THAPSDRAFT_2233 and THAPSDRAFT_37834 and THAPS_573 and THAPSDRAFT_39417) or (THAPSDRAFT_40728) or (THAPSDRAFT_40522) or (THAPSDRAFT_37123) or (THAPSDRAFT_9602)

371. Na+/K+ ATPase (3.6.3.9-RXN)
   2 K+ [extracellular] + 3 Na+ [cytosol] + H2O [cytosol] + ATP [cytosol] => phosphate [cytosol] + ADP [cytosol] + H+ [cytosol] + 2 K+ [cytosol] + 3 Na+ [extracellular]
   Genes: THAPSDRAFT_8437

372. ATP phosphohydrolase (protein-secreting) (3.6.4.3-RXN)
   a microtubule + ATP + H2O => an α/β tubulin heterodimer + ADP + phosphate + H+  (cytosol)
   Genes: (THAPSDRAFT_35108) or (THAPSDRAFT_260861) or (THAPSDRAFT_31543)

373. 4-Nitrophenyl phosphate phosphohydrolase (4-NITROPHENYLPHOSPHATASE-RXN)
   4-nitrophenyl phosphate + H2O => 4-nitrophenol + phosphate + H+  (cytosol)
   Genes: THAPSDRAFT_25544

374. 1-Aminocyclopropane-1-carboxylate endolyase (deaminating) (4.1.99.4-RXN)
   1-aminocyclopropane-1-carboxylate + H2O => ammonium + 2-oxobutanoate  (cytosol)
   Genes: THAPSDRAFT_2455

375. probable 5'-nucleotidase (5-NUCLEOTID-RXN)
   a ribonucleoside 5'-monophosphate + H2O => a ribonucleoside + phosphate  (cytosol)
   Genes: THAPSDRAFT_3837

376. Protein disulfide isomerase (5.3.4.1-RXN)
   a protein with incorrect disulfide bonds => a protein with correct disulfide bonds  (cytosol)
   Genes: (THAPSDRAFT_14140 and THAPSDRAFT_25846 and THAPSDRAFT_43120) or (THAPSDRAFT_26957) or (THAPSDRAFT_20714 and THAPSDRAFT_20715 and THAPSDRAFT_1528) or (THAPS_35745) or (THAPSDRAFT_5225) or (THAPSDRAFT_18503) or (THAPSDRAFT_262751) or (THAPSDRAFT_1500) or (THAPSDRAFT_3733 and THAPSDRAFT_270296) or (THAPSDRAFT_268157) or (THAPSDRAFT_33929) or (THAPSDRAFT_21965) or (THAPSDRAFT_24931 and THAPSDRAFT_37338) or (THAPSDRAFT_22710)

377. topoisomerase (5.99.1.3-RXN)
   a double stranded DNA + ATP => a negatively supercoiled DNA + ADP + phosphate  (cytosol)
   Genes: (THAPSDRAFT_33625) or (THAPSDRAFT_42646) or (THAPSDRAFT_40335) or (THAPSDRAFT_39924) or (THAPSDRAFT_9771) or (THAPSDRAFT_264783) or (THAPSDRAFT_39845) or (THAPSDRAFT_263644) or (THAPSDRAFT_36522 and THAPSDRAFT_36420) or (THAPSDRAFT_9771 and THAPSDRAFT_9772) or (THAPSDRAFT_25879) or (THAPSDRAFT_263510) or (THAPSDRAFT_270065)

378. topoisomerase (5.99.1.2-RXN)
   a negatively supercoiled DNA => a relaxed DNA  (cytosol)
   Genes: (THAPSDRAFT_33625) or (THAPSDRAFT_8997) or (THAPSDRAFT_9771) or (THAPSDRAFT_9771 and THAPSDRAFT_9772) or (THAPSDRAFT_25879) or (THAPSDRAFT_263510) or (THAPSDRAFT_42646) or (THAPSDRAFT_40335) or (THAPSDRAFT_36522 and THAPSDRAFT_36420) or (THAPSDRAFT_bd1214) or (THAPSDRAFT_270065) or (THAPSDRAFT_39924) or (THAPSDRAFT_263644)

379. Asn-tRNAAsn:L-glutamine amido-ligase (ADP-forming) (6.3.5.6-RXN)
   H2O + L-glutamine + an L-aspartyl-[tRNAAsn] + ATP => L-glutamate + an L-asparaginyl-[tRNAAsn] + phosphate + ADP + H+  (cytosol)
   Genes: (THAPSDRAFT_262625) or (THAPS_263203) or (THAPSDRAFT_16136) or (THAPSDRAFT_7742)

380. L-asparaginyl-tRNAasn hydrolase (RXN-12460)
   an L-asparaginyl-[tRNAAsn] + H2O => L-asparagine + tRNAAsn + H+  (cytosol)
   Genes: (THAPSDRAFT_4654) or (THAPSDRAFT_34560) or (THAPSDRAFT_5692) or (THAPSDRAFT_263396 and THAPSDRAFT_270115)

381. glutamyl-trna amidotransferase (6.3.5.7-RXN)
   L-glutamine + an L-glutamyl-[tRNAGln] + ATP + H2O => ADP + L-glutamate + an L-glutaminyl-[tRNAGln] + phosphate + H+  (cytosol)
   Genes: (THAPSDRAFT_262625) or (THAPS_263203) or (THAPSDRAFT_16136) or (THAPSDRAFT_7742)

382. Orthophosphate-ABC transport (ABC-27-RXN)
   ATP [cytosol] + phosphate [extracellular] + H2O [cytosol] => ADP [cytosol] + 2 phosphate [cytosol] + H+ [cytosol]
   Genes: THAPSDRAFT_263579

383. probable trans-2-enoyl-coa reductase (ACYL-COA-DEHYDROGENASE-NADP+-RXN)
   a 2-enoyl-CoA + NADPH + H+ => an acyl-CoA + NADP+  (cytosol)
   Genes: THAPSDRAFT_262229

384. Cro-PG (1.14.19.5-RXN)
   an acyl-CoA + 2 a ferrocytochrome b5 + dioxygen + 2 H+ => an (11Z)-enoyl-CoA + 2 a ferricytochrome b5 + 2 H2O  (cytosol)
   Genes: (THAPS_23391 and THAPSDRAFT_22544) or (THAPSDRAFT_38543) or (THAPSDRAFT_bd1216)

385. NADH 5alpha-reductase (CYTOCHROME-B5-REDUCTASE-RXN)
   NADH + 2 a ferricytochrome b5 => 2 a ferrocytochrome b5 + NAD+ + H+  (cytosol)
   Genes: (THAPSDRAFT_264678) or (THAPSDRAFT_33937) or (THAPSDRAFT_25299) or (THAPSDRAFT_24484) or (THAPSDRAFT_38543) or (THAPSDRAFT_264361 and THAPSDRAFT_261756)

386. RXN-16065
   palmitoyl-CoA + dioxygen + 2 a ferrocytochrome b5 + 2 H+ => sapienoyl-CoA + 2 H2O + 2 a ferricytochrome b5  (cytosol)
   Genes: THAPSDRAFT_bd1216

387. RXN-16378
   a Δ7-sterol + dioxygen + 2 a ferrocytochrome b5 + 2 H+ <=> a Δ5,7-sterol + 2 H2O + 2 a ferricytochrome b5  (cytosol)
   Genes: (THAPSDRAFT_3126) or (THAPS_10850)

388. RXN-16111
   a [glycerolipid]-adrenate + dioxygen + 2 a ferrocytochrome b5 + 2 H+ => a [glycerolipid]-(4Z,7Z,10Z,13Z,16Z)-docosapentaenoate + 2 a ferricytochrome b5 + 2 H2O  (cytosol)
   Genes: (THAPS_23391 and THAPSDRAFT_22544) or (THAPSDRAFT_32546 and THAPSDRAFT_10501) or (THAPSDRAFT_bd1216)

389. RXN-16374
   a sphingosine ceramide + dioxygen + 2 a ferrocytochrome b5 + 2 H+ => a (4E,8E)-sphinga-4,8-dienine ceramide + 2 a ferricytochrome b5 + 2 H2O  (cytosol)
   Genes: (THAPSDRAFT_22976) or (THAPSDRAFT_30887) or (THAPSDRAFT_11212 and THAPSDRAFT_23292)

390. RXN-16375
   a phytoceramide + dioxygen + 2 a ferrocytochrome b5 + 2 H+ => an (8Z)-4-hydroxy-sphing-8-enine-ceramide + 2 a ferricytochrome b5 + 2 H2O  (cytosol)
   Genes: (THAPSDRAFT_22976) or (THAPSDRAFT_11212 and THAPSDRAFT_23292)

391. 2-acylglycerol O-acyltransferase (2-ACYLGLYCEROL-O-ACYLTRANSFERASE-RXN)
   an acyl-CoA + a 2-acylglycerol => a 1,2-diglyceride + CoA  (cytosol)
   Genes: (THAPSDRAFT_261279) or (THAPSDRAFT_38490) or (THAPSDRAFT_37867 and THAPSDRAFT_928) or (THAPSDRAFT_20846) or (THAPSDRAFT_20583)

392. acyl-CoA:retinol O-acyltransferase (RETINOL-O-FATTY-ACYLTRANSFERASE-RXN)
   all-trans-retinol + an acyl-CoA <=> an all-trans-retinyl ester + CoA  (cytosol)
   Genes: THAPSDRAFT_261279

393. RXN-19427
   2-oleoylglycerol + an acyl-CoA => a 1-acyl,2-oleoyl-sn-glycerol + CoA  (cytosol)
   Genes: (THAPSDRAFT_38490) or (THAPSDRAFT_37867 and THAPSDRAFT_928) or (THAPSDRAFT_20846) or (THAPSDRAFT_261279) or (THAPSDRAFT_20583)

394. RXN-20352
   an acyl-CoA + sphingosine => a sphingosine ceramide + CoA + H+  (cytosol)
   Genes: THAPSDRAFT_11806 and THAPSDRAFT_25733

395. RXN-20403
   an acyl-CoA + a sphinga-4,8-dienine => a (4E)-4-sphinga-4,8-dienine ceramide + CoA + H+  (cytosol)
   Genes: THAPSDRAFT_11806 and THAPSDRAFT_25733

396. RXN-20404
   an acyl-CoA + (4E,8Z)-sphinga-4,8-dienine => a (4E,8Z)-4-sphinga-4,8-dienine ceramide + CoA + H+  (cytosol)
   Genes: THAPSDRAFT_11806 and THAPSDRAFT_25733

397. RXN-20405
   an acyl-CoA + (4E,8E)-sphinga-4,8-dienine => a (4E,8E)-sphinga-4,8-dienine ceramide + CoA + H+  (cytosol)
   Genes: THAPSDRAFT_11806 and THAPSDRAFT_25733

398. acyl-CoA:sphingosine N-acyltransferase (SPHINGOSINE-N-ACYLTRANSFERASE-RXN)
   an acyl-CoA + a sphingoid base => a ceramide + CoA + H+  (cytosol)
   Genes: THAPSDRAFT_11806 and THAPSDRAFT_25733

399. N-acylpeptide hydrolase (ACYLAMINOACYL-PEPTIDASE-RXN)
   an N-acylated peptide + H2O => an N-acylated amino acid + a peptide  (cytosol)
   Genes: THAPSDRAFT_262750

400. 1-Palmitoylglycerol-3-phosphate:NADP+ oxidoreductase (ACYLGLYCERONE-PHOSPHATE-REDUCTASE-RXN)
   1-palmitoylglycerone 3-phosphate + NADPH + H+ => 1-palmitoyl-sn-glycerol 3-phosphate + NADP+  (cytosol)
   Genes: (THAPSDRAFT_3192) or (THAPSDRAFT_2309 and THAPSDRAFT_262272)

401. 3-acylpyruvate acylhydrolase (ACYLPYRUVATE-HYDROLASE-RXN)
   a 3-acylpyruvate + H2O => a carboxylate + pyruvate + H+  (cytosol)
   Genes: (THAPS_6996) or (THAPSDRAFT_31737)

402. soluble adenylyl cyclase (ADENYLATECYC-RXN)
   ATP => cyclic-AMP + diphosphate  (cytosol)
   Genes: (THAPSDRAFT_263361) or (THAPSDRAFT_12031) or (THAPSDRAFT_263505 and THAPSDRAFT_262719) or (THAPSDRAFT_26702) or (THAPSDRAFT_262088) or (THAPSDRAFT_24682 and THAPSDRAFT_42133) or (THAPSDRAFT_38973 and THAPSDRAFT_42283) or (THAPSDRAFT_22610) or (THAPSDRAFT_262088 and THAPSDRAFT_8274 and THAPSDRAFT_8258 and THAPSDRAFT_263745 and THAPSDRAFT_268740 and THAPSDRAFT_24827) or (THAPSDRAFT_22442) or (THAPSDRAFT_262251)

403. 3',5'-cyclic amp phosphodiesterase (RXN0-5038)
   cyclic-AMP + H2O => H+ + AMP  (cytosol)
   Genes: (THAPSDRAFT_22401) or (THAPSDRAFT_260754) or (THAPS_263128) or (THAPSDRAFT_263745) or (THAPSDRAFT_264344 and THAPS_35637 and THAPSDRAFT_32760 and THAPSDRAFT_262976 and THAPSDRAFT_261018 and THAPSDRAFT_260917 and THAPSDRAFT_260754) or (THAPSDRAFT_264344 and THAPS_35637 and THAPSDRAFT_32760 and THAPSDRAFT_262976 and THAPSDRAFT_260917) or (THAPSDRAFT_261018)

404. Adenylylsulfate sulfohydrolase (ADENYLYLSULFATASE-RXN)
   adenosine 5'-phosphosulfate + H2O => 2 H+ + sulfate + AMP  (cytosol)
   Genes: (THAPSDRAFT_283) or (THAPSDRAFT_263371) or (THAPSDRAFT_7423) or (THAPSDRAFT_261582 and THAPSDRAFT_30979 and THAPSDRAFT_31751) or (THAPSDRAFT_6182) or (THAPSDRAFT_30979)

405. ADPglucose sugarphosphohydrolase (ADPSUGPPHOSPHAT-RXN)
   an ADP-sugar + H2O => AMP + an α-D-aldose 1-phosphate + 2 H+  (cytosol)
   Genes: (THAPSDRAFT_41733) or (THAPSDRAFT_262610)

406. alkaline phosphatase-like protein (ALKAPHOSPHA-RXN)
   a phosphate monoester + H2O => an alcohol + phosphate  (cytosol)
   Genes: (THAPSDRAFT_261067) or (THAPSDRAFT_16952) or (THAPSDRAFT_261766 and THAPSDRAFT_25544) or (THAPSDRAFT_16952 and THAPS_10802 and THAPSDRAFT_25541) or (THAPSDRAFT_11637) or (THAPSDRAFT_2553 and THAPSDRAFT_32955 and THAPSDRAFT_33109) or (THAPSDRAFT_23858) or (THAPS_10802 and THAPSDRAFT_25541) or (THAPSDRAFT_260835)

407. aliphatic amidase (AMIDASE-RXN)
   a monocarboxylic acid amide + H2O => a monocarboxylate + ammonium  (cytosol)
   Genes: (THAPS_263203) or (THAPS_23464) or (THAPSDRAFT_25861) or (THAPSDRAFT_22473)

408. Aliphatic-amine oxidase (AMINEOXID-RXN)
   an aliphatic amine + H2O + dioxygen => an aldehyde + ammonium + hydrogen peroxide  (cytosol)
   Genes: (THAPSDRAFT_1588) or (THAPSDRAFT_8968) or (THAPS_38111)

409. aminoacylase 1 (AMINOACYLASE-RXN)
   an N-acylated aliphatic-L-amino acid + H2O => a carboxylate + an aliphatic L-amino acid  (cytosol)
   Genes: THAPSDRAFT_15114

410. N-substituted aminoacyl transfer RNA hydrolase (AMINOCYL-TRNA-HYDROLASE-RXN)
   H2O + an N-modified aminoacyl-[tRNA] => an uncharged tRNA + an N-modified amino acid + H+  (cytosol)
   Genes: (THAPSDRAFT_4654) or (THAPSDRAFT_34560) or (THAPSDRAFT_263396 and THAPSDRAFT_270115) or (THAPSDRAFT_5692)

411. apyrase (APYRASE-RXN)
   ATP + 2 H2O => AMP + 2 phosphate + 2 H+  (cytosol)
   Genes: (THAPSDRAFT_261769) or (THAPSDRAFT_31247) or (THAPSDRAFT_263386)

412. AAA-1 (ARYL-ACYLAMIDASE-RXN)
   an anilide + H2O => aniline + a carboxylate + H+  (cytosol)
   Genes: (THAPSDRAFT_268446) or (THAPSDRAFT_30851)

413. A-esterase (ARYLESTERASE-RXN)
   a phenyl acetate + H2O => a phenol + acetate + H+  (cytosol)
   Genes: THAPSDRAFT_2399

414. arylsulfatase (ARYLSULFAT-RXN)
   an aryl sulfate + H2O => H+ + a phenol + sulfate  (cytosol)
   Genes: THAPSDRAFT_38351

415. aspartoacylase (ASPARTOACYLASE-RXN)
   an N-acyl-L-aspartate + H2O => L-aspartate + a carboxylate  (cytosol)
   Genes: THAPSDRAFT_264717

416. Biotin-amide amidohydrolase (BIOTINIDASE-RXN)
   biotin amide + H2O => biotin + ammonium  (cytosol)
   Genes: THAPS_35693

417. biotin-[propionyl-CoA-carboxylase (ATP-hydrolysing)] ligase (6.3.4.10-RXN)
   biotin + apo-[propionyl-CoA:carbon-dioxide ligase (ADP-forming)] + ATP => AMP + diphosphate + [propionyl-CoA:carbon-dioxide ligase (ADP-forming)]  (cytosol)
   Genes: THAPSDRAFT_36454

418. Biotin:apo-[3-methylcrotonoyl-CoA:carbon-dioxide ligase (6.3.4.11-RXN)
   a [3-methylcrotonoyl-CoA-carboxylase]-L-lysine + biotin + ATP => a [methylcrotonoyl-CoA carboxylase]-biotin-N6-L-lysine + diphosphate + AMP + H+  (cytosol)
   Genes: THAPSDRAFT_36454

419. biotin-[methylmalonyl-CoA-carboxyltransferase] ligase (6.3.4.9-RXN)
   an apo-[methylmalonyl-CoA:pyruvate carboxytransferase] + biotin + ATP => a holo-[methylmalonyl-CoA:pyruvate carboxytransferase] + diphosphate + AMP  (cytosol)
   Genes: THAPSDRAFT_36454

420. P1,P3-Bis(5'-adenosyl) triphosphate adenylohydrolase (BIS5-ADENOSYL-TRIPHOSPHATASE-RXN)
   P1,P3-bis(5'-adenosyl) triphosphate + H2O => 2 H+ + AMP + ADP  (cytosol)
   Genes: THAPSDRAFT_283

421. ATP:cobinamide Cobeta-adenosyltransferase (BTUR2-RXN)
   2 ATP + 2 cob(II)inamide + a [reduced flavoprotein] => 2 adenosylcobinamide + 2 triphosphate + an [oxidized flavoprotein] + 2 H+  (cytosol)
   Genes: THAPS_263198

422. ALR3 (CARBONYL-REDUCTASE-NADPH-RXN)
   a secondary alcohol + NADP+ <=> a ketone + NADPH + H+  (cytosol)
   Genes: (THAPS_35740) or (THAPSDRAFT_5514) or (THAPSDRAFT_11951)

423. Octanoyl-CoA:L-carnitine O-octanoyltransferase (CARNITINE-O-OCTANOYLTRANSFERASE-RXN)
   octanoyl-CoA + L-carnitine => O-octanoyl-L-carnitine + CoA  (cytosol)
   Genes: THAPSDRAFT_261982

424. Palmitoyl-CoA:L-carnitine O-palmitoyltransferase (CARNITINE-O-PALMITOYLTRANSFERASE-RXN)
   palmitoyl-CoA + L-carnitine <=> O-palmitoyl-L-carnitine + CoA  (cytosol)
   Genes: (THAPSDRAFT_2157) or (THAPSDRAFT_2092)

425. S-Adenosyl-L-methionine:carnosine N-methyltransferase (CARNOSINE-N-METHYLTRANSFERASE-RXN)
   S-adenosyl-L-methionine + carnosine => H+ + S-adenosyl-L-homocysteine + anserine  (cytosol)
   Genes: (THAPSDRAFT_1125 and THAPSDRAFT_5996) or (THAPSDRAFT_42533 and THAPSDRAFT_1125 and THAPSDRAFT_5996) or (THAPSDRAFT_42533)

426. COMT I (CATECHOL-O-METHYLTRANSFERASE-RXN)
   S-adenosyl-L-methionine + a catechol => a guaiacol + S-adenosyl-L-homocysteine + H+  (cytosol)
   Genes: (THAPSDRAFT_32375 and THAPSDRAFT_268192) or (THAPSDRAFT_261719 and THAPSDRAFT_2039)

427. CDPglycerol phosphoglycerohydrolase (CDP-GLYCEROL-PYROPHOSPHATASE-RXN)
   CDP-glycerol + H2O => 2 H+ + sn-glycerol 3-phosphate + CMP  (cytosol)
   Genes: THAPSDRAFT_16656

428. glycerol-3-phosphate dehydrogenase (ubiquinone-8) (GLYC3PDEHYDROG-RXN)
   sn-glycerol 3-phosphate + ubiquinone-8 => ubiquinol-8 + glycerone phosphate  (cytosol)
   Genes: (THAPSDRAFT_41505) or (THAPSDRAFT_260786) or (THAPSDRAFT_20622) or (THAPSDRAFT_4660)

429. fructose-bisphosphate aldolase (RXN-19916)
   D-sedoheptulose 1-phosphate <=> glycerone phosphate + D-erythrose  (cytosol)
   Genes: (THAPSDRAFT_270396 and THAPSDRAFT_270288 and THAPSDRAFT_21748) or (THAPSDRAFT_9617) or (THAPSDRAFT_10142) or (THAPSDRAFT_19099) or (THAPSDRAFT_270288) or (THAPSDRAFT_22768) or (THAPSDRAFT_270396) or (THAPSDRAFT_11761) or (THAPSDRAFT_21748) or (THAPSDRAFT_32736)

430. RXN-21405
   menaquinone-9 + sn-glycerol 3-phosphate => menaquinol-9 + glycerone phosphate  (cytosol)
   Genes: (THAPSDRAFT_260786) or (THAPSDRAFT_41505) or (THAPSDRAFT_20622) or (THAPSDRAFT_4660)

431. sn-glycerol 3-phosphate:ubiquinone oxidoreductase (RXN0-5258-Yeast)
   ubiquinone-6 + sn-glycerol 3-phosphate => ubiquinol-6 + glycerone phosphate  (cytosol)
   Genes: (THAPSDRAFT_41505) or (THAPSDRAFT_20622) or (THAPSDRAFT_260786) or (THAPSDRAFT_4660)

432. flavanone lyase (decyclizing) (CHALCONE-ISOMERASE-RXN)
   a chalcone <=> a flavanone  (cytosol)
   Genes: (THAPSDRAFT_25062 and THAPSDRAFT_42545) or (THAPSDRAFT_1254 and THAPS_6896) or (THAPSDRAFT_bd937)

433. BtChoEase (CHOLINESTERASE-RXN)
   an acylcholine + H2O => choline + a carboxylate + H+  (cytosol)
   Genes: THAPSDRAFT_25639 and THAPSDRAFT_24155

434. cinnamaldehyde:NADP+ oxidoreductase (CoA-cinnamoylating) (CINNAMOYL-COA-REDUCTASE-RXN)
   trans-cinnamoyl-CoA + NADPH + H+ => cinnamaldehyde + CoA + NADP+  (cytosol)
   Genes: THAPSDRAFT_8349

435. probable citrate lyase beta chain (CITLY-RXN)
   citrate => acetate + oxaloacetate  (cytosol)
   Genes: THAPSDRAFT_263344

436. RXN-21228
   glycolyl-CoA + H2O + oxaloacetate => 1,2-dihydroxypropane-1,2,3-tricarboxylate + CoA + H+  (cytosol)
   Genes: THAPSDRAFT_11411

437. 2',3 '-cyclic AMP phosphodiesterase (CYCPHOSDIESTER-RXN)
   a ribonucleoside 2',3'-cyclic phosphate + H2O => a ribonucleoside 3'-phosphate + H+  (cytosol)
   Genes: THAPSDRAFT_16656

438. 3'-mononucleotidase (3-NUCLEOTID-RXN)
   a ribonucleoside 3'-phosphate + H2O => a ribonucleoside + phosphate  (cytosol)
   Genes: THAPSDRAFT_5989 and THAPSDRAFT_263360

439. D-Glutamate hydro-lyase (cyclizing) (D-GLUTAMATE-CYCLASE-RXN)
   D-glutamate => 5-oxo-D-proline + H2O  (cytosol)
   Genes: THAPS_6873

440. (2S,3R)-aldose dehydrogenase (D-THREO-ALDOSE-1-DEHYDROGENASE-RXN)
   a D-threo-aldose + NAD+ <=> a (2S,3R)-aldono-1,5-lactone + NADH + H+  (cytosol)
   Genes: (THAPS_35224 and THAPSDRAFT_15267) or (THAPSDRAFT_21584) or (THAPSDRAFT_16612)

441. D-xylose:NADP+ 1-oxidoreductase (D-XYLOSE-1-DEHYDROGENASE-NADP+-RXN)
   D-xylopyranose + NADP+ <=> D-xylono-1,5-lactone + NADPH + H+  (cytosol)
   Genes: (THAPSDRAFT_36572) or (THAPSDRAFT_23184) or (THAPSDRAFT_23184 and THAPSDRAFT_36572)

442. D-Cysteine sulfide-lyase (deaminating) (DCYSDESULF-RXN)
   H2O + D-cysteine => hydrogen sulfide + ammonium + pyruvate  (cytosol)
   Genes: (THAPSDRAFT_30105) or (THAPSDRAFT_27688) or (THAPSDRAFT_2455)

443. FADH-2,4-dienoyl-CoA reductase (DIENOYLCOAREDUCT-RXN)
   (2E,4Z)-deca-2,4-dienoyl-CoA + NADPH + H+ => (2E)-dec-2-enoyl-CoA + NADP+  (cytosol)
   Genes: (THAPSDRAFT_262229) or (THAPSDRAFT_24211) or (THAPSDRAFT_35810 and THAPSDRAFT_bd1689 and THAPSDRAFT_264341)

444. 5,6-Dihydrouracil:NAD+ oxidoreductase (DIHYDROURACIL-DEHYDROGENASE-NAD+-RXN)
   5,6-dihydrouracil + NAD+ <=> uracil + NADH + H+  (cytosol)
   Genes: (THAPSDRAFT_269763) or (THAPSDRAFT_5532)

445. NG,NG-Dimethyl-L-arginine dimethylamidohydrolase (DIMETHYLARGININASE-RXN)
   H2O + Nω,Nω-dimethyl-L-arginine => dimethylamine + L-citrulline  (cytosol)
   Genes: THAPSDRAFT_264274

446. D-serine ammonia-lyase (DSERDEAM-RXN)
   D-serine => pyruvate + ammonium  (cytosol)
   Genes: (THAPSDRAFT_6299) or (THAPSDRAFT_261186)

447. endopolyphosphatase (ENDOPOLYPHOSPHATASE-RXN)
   a polyphosphate + H2O <=> an oligophosphate  (cytosol)
   Genes: THAPS_23577

448. FAD nucleotidohydrolase (FAD-PYROPHOSPHATASE-RXN)
   H2O + FAD <=> 2 H+ + FMN + AMP  (cytosol)
   Genes: THAPSDRAFT_262704

449. Riboflavin-5-phosphate phosphohydrolase (acid optimum) (RXN0-5187)
   FMN + H2O => riboflavin + phosphate  (cytosol)
   Genes: (THAPSDRAFT_269490 and THAPSDRAFT_5175) or (THAPSDRAFT_11739)

450. reduced-riboflavin:NADP+ oxidoreductase (NADPH-DEHYDROGENASE-FLAVIN-RXN)
   2 H+ + riboflavin + NADPH => reduced riboflavin + NADP+  (cytosol)
   Genes: (THAPSDRAFT_9467) or (THAPSDRAFT_20607)

451. N-Formyl-L-methionine amidohydrolase (FORMYLMETHIONINE-DEFORMYLASE-RXN)
   H2O + N-formyl-L-methionine => L-methionine + formate  (cytosol)
   Genes: THAPSDRAFT_10063

452. alpha-D-Glucose 6-phosphate ketol-isomerase (GLUCOSE-6-PHOSPHATE-1-EPIMERASE-RXN)
   α-D-glucose 6-phosphate <=> β-D-glucose 6-phosphate  (cytosol)
   Genes: (THAPSDRAFT_23958) or (THAPSDRAFT_31636) or (THAPSDRAFT_30990)